46506.2062 (emmamglass/PATHGENN): Glucosinolate biosynthesis
Organism: Bacteroides stercoris
6 reactions and 1 gene.
The model file names no subsystems; reactions are grouped by the subsystem or pathway that their identifiers have in BiGG, VMH, KEGG or MetaCyc, so a group may be only a fragment of its pathway.
Identifiers like bun:Bun01g_17780 are KEGG genes, often of other species, which seem to stand in for this genome's matching genes.

1. 2-(2'-methylthio)ethylmalate hydroxymutase, EC 5.4.4.-
   2-(2'-Methylthio)ethylmalate ⇌ 3-(2'-Methylthio)ethylmalate  (cytosol)
   Genes: bun:Bun01g_17780

2. 2-(3'-methylthio)heptylmalate hydroxymutase, EC 5.4.4.-
   2-(7'-Methylthio)heptylmalate ⇌ 3-(7'-Methylthio)heptylmalate  (cytosol)
   Genes: bun:Bun01g_17780

3. 2-(3'-methylthio)butylmalate hydroxymutase, EC 5.4.4.-
   2-(4'-Methylthio)butylmalate ⇌ 3-(4'-Methylthio)butylmalate  (cytosol)
   Genes: bun:Bun01g_17780

4. 2-(3'-methylthio)pentylmalate hydroxymutase, EC 5.4.4.-
   2-(5'-Methylthio)pentylmalate ⇌ 3-(5'-Methylthio)pentylmalate  (cytosol)
   Genes: bun:Bun01g_17780

5. 2-(3'-methylthio)hexylmalate hydroxymutase, EC 5.4.4.-
   2-(6'-Methylthio)hexylmalate ⇌ 3-(6'-Methylthio)hexylmalate  (cytosol)
   Genes: bun:Bun01g_17780

6. 2-(3'-methylthio)propylmalate hydroxymutase, EC 5.4.4.-
   2-(3'-Methylthio)propylmalate ⇌ 3-(3'-Methylthio)propylmalate  (cytosol)
   Genes: bun:Bun01g_17780